Clostridium ljungdahlii DSM 13528 (matthiaskoenig/cy3sbml): TCA Cycle
Organism: Clostridium ljungdahlii DSM 13528
10 reactions and 19 genes.

1. Fumarase, EC 4.2.1.2
   Fumarate + H2O <-> L-Malate  (cytosol)
   Genes: CLJU_RS19995 and CLJU_RS19990

2. Malate dehydrogenase, EC 1.1.1.299, 1.1.1.37
   L-Malate + NAD+ <-> H+ + NADH + Oxaloacetate  (cytosol)
   Genes: CLJU_RS02910

3. Citrate synthase, EC 2.3.3.1, 2.3.3.16, 2.3.3.3
   Acetyl-CoA + H2O + Oxaloacetate -> Citrate + CoA + H+  (cytosol)
   Genes: CLJU_RS03250

4. Aconitase, EC 4.2.1.3
   Citrate <-> Isocitrate  (cytosol)
   Genes: CLJU_RS03255 or CLJU_RS15025

5. Aconitase (half-reaction B, Isocitrate hydro-lyase), EC 4.2.1.3
   Cis-Aconitate + H2O <-> Isocitrate  (cytosol)
   Genes: CLJU_RS15025 or CLJU_RS03255

6. Isocitrate dehydrogenase (NAD), EC 1.1.1.286, 1.1.1.41
   Isocitrate + NAD+ <-> 2-Oxoglutarate + CO2 + NADH  (cytosol)
   Genes: CLJU_RS03260

7. Aconitase (half-reaction A, Citrate hydro-lyase), EC 4.2.1.3
   Citrate <-> Cis-Aconitate + H2O  (cytosol)
   Genes: CLJU_RS03255 or CLJU_RS15025

8. Citrate lyase, EC 4.1.3.6
   Citrate -> Acetate + Oxaloacetate  (cytosol)
   Genes: (CLJU_RS12480 or CLJU_RS15035 or CLJU_RS19980) and (CLJU_RS19985 or CLJU_RS12485 or CLJU_RS15040) and (CLJU_RS19975 or CLJU_RS12475 or CLJU_RS15030)

9. Pyruvate carboxylase, EC 6.4.1.1
   ATP + Bicarbonate + Pyruvate -> ADP + H+ + Oxaloacetate + Phosphate  (cytosol)
   Genes: CLJU_RS18410

10. Pyruvate synthase
   CoA + Ferredoxin (oxidized form 4:2) + Pyruvate <-> Acetyl-CoA + CO2 + Ferredoxin (reduced form 4:2) + H+  (cytosol)
   Genes: CLJU_RS04605 or CLJU_RS14475

Genes: CLJU_RS03255, CLJU_RS15025, CLJU_RS12480, CLJU_RS15035, CLJU_RS19980, CLJU_RS19985, CLJU_RS12485, CLJU_RS15040, CLJU_RS19975, CLJU_RS12475, CLJU_RS15030, CLJU_RS03250, CLJU_RS19995, CLJU_RS19990, CLJU_RS03260, CLJU_RS02910, CLJU_RS18410, CLJU_RS04605, CLJU_RS14475